Diacylglycerol kinase beta (gene DGKB, UniProt Q9Y6T7, HMDBP00238, locus 7p21.2); also called 90 kDa diacylglycerol kinase, DAG kinase beta, DGK-beta, Diglyceride kinase beta (part 4 of 13)

Organism: Homo sapiens

Associated metabolites:
PA(18:1(12Z)-2OH(9,10)/20:5(5Z,8Z,11Z,14Z,17Z)); PA(18:1(12Z)-2OH(9,10)/21:0); PA(18:1(12Z)-2OH(9,10)/22:0); PA(18:1(12Z)-2OH(9,10)/22:1(13Z)); PA(18:1(12Z)-2OH(9,10)/22:2(13Z,16Z)); PA(18:1(12Z)-2OH(9,10)/22:4(7Z,10Z,13Z,16Z)); PA(18:1(12Z)-2OH(9,10)/22:5(4Z,7Z,10Z,13Z,16Z)); PA(18:1(12Z)-2OH(9,10)/22:5(7Z,10Z,13Z,16Z,19Z)); PA(18:1(12Z)-2OH(9,10)/22:6(4Z,7Z,10Z,13Z,16Z,19Z)); PA(18:1(12Z)-2OH(9,10)/24:0); PA(18:1(12Z)-2OH(9,10)/24:1(15Z)); PA(18:1(12Z)-2OH(9,10)/2:0); PA(18:1(12Z)-2OH(9,10)/8:0); PA(18:1(12Z)-2OH(9,10)/a-13:0); PA(18:1(12Z)-2OH(9,10)/a-15:0); PA(18:1(12Z)-2OH(9,10)/a-17:0); PA(18:1(12Z)-2OH(9,10)/a-21:0); PA(18:1(12Z)-2OH(9,10)/a-25:0); PA(18:1(12Z)-2OH(9,10)/i-12:0); PA(18:1(12Z)-2OH(9,10)/i-13:0); PA(18:1(12Z)-2OH(9,10)/i-14:0); PA(18:1(12Z)-2OH(9,10)/i-15:0); PA(18:1(12Z)-2OH(9,10)/i-16:0); PA(18:1(12Z)-2OH(9,10)/i-17:0); PA(18:1(12Z)-2OH(9,10)/i-18:0); PA(18:1(12Z)-2OH(9,10)/i-19:0); PA(18:1(12Z)-2OH(9,10)/i-20:0); PA(18:1(12Z)-2OH(9,10)/i-21:0); PA(18:1(12Z)-2OH(9,10)/i-22:0); PA(18:1(12Z)-2OH(9,10)/i-24:0); PA(18:1(12Z)-2OH(9,10)/P-16:0); PA(18:1(12Z)-O(9S,10R)/10:0); PA(18:1(12Z)-O(9S,10R)/12:0); PA(18:1(12Z)-O(9S,10R)/13:0); PA(18:1(12Z)-O(9S,10R)/14:0); PA(18:1(12Z)-O(9S,10R)/14:1(9Z)); PA(18:1(12Z)-O(9S,10R)/15:0); PA(18:1(12Z)-O(9S,10R)/16:0); PA(18:1(12Z)-O(9S,10R)/16:1(9Z)); PA(18:1(12Z)-O(9S,10R)/17:0); PA(18:1(12Z)-O(9S,10R)/18:0); PA(18:1(12Z)-O(9S,10R)/18:1(11Z)); PA(18:1(12Z)-O(9S,10R)/18:1(9Z)); PA(18:1(12Z)-O(9S,10R)/18:2(9Z,11Z)); PA(18:1(12Z)-O(9S,10R)/18:2(9Z,12Z)); PA(18:1(12Z)-O(9S,10R)/18:3(6Z,9Z,12Z)); PA(18:1(12Z)-O(9S,10R)/18:3(9Z,12Z,15Z)); PA(18:1(12Z)-O(9S,10R)/18:4(6Z,9Z,12Z,15Z)); PA(18:1(12Z)-O(9S,10R)/19:0); PA(18:1(12Z)-O(9S,10R)/19:2(10Z,13Z)); PA(18:1(12Z)-O(9S,10R)/20:0); PA(18:1(12Z)-O(9S,10R)/20:1(11Z)); PA(18:1(12Z)-O(9S,10R)/20:2(11Z,14Z)); PA(18:1(12Z)-O(9S,10R)/20:3(5Z,8Z,11Z)); PA(18:1(12Z)-O(9S,10R)/20:3(8Z,11Z,14Z)); PA(18:1(12Z)-O(9S,10R)/20:4(5Z,8Z,11Z,14Z)); PA(18:1(12Z)-O(9S,10R)/20:4(8Z,11Z,14Z,17Z)); PA(18:1(12Z)-O(9S,10R)/20:5(5Z,8Z,11Z,14Z,17Z)); PA(18:1(12Z)-O(9S,10R)/21:0); PA(18:1(12Z)-O(9S,10R)/22:0); PA(18:1(12Z)-O(9S,10R)/22:1(13Z)); PA(18:1(12Z)-O(9S,10R)/22:2(13Z,16Z)); PA(18:1(12Z)-O(9S,10R)/22:4(7Z,10Z,13Z,16Z)); PA(18:1(12Z)-O(9S,10R)/22:5(4Z,7Z,10Z,13Z,16Z)); PA(18:1(12Z)-O(9S,10R)/22:5(7Z,10Z,13Z,16Z,19Z)); PA(18:1(12Z)-O(9S,10R)/22:6(4Z,7Z,10Z,13Z,16Z,19Z)); PA(18:1(12Z)-O(9S,10R)/24:0); PA(18:1(12Z)-O(9S,10R)/24:1(15Z)); PA(18:1(12Z)-O(9S,10R)/2:0); PA(18:1(12Z)-O(9S,10R)/8:0); PA(18:1(12Z)-O(9S,10R)/a-13:0); PA(18:1(12Z)-O(9S,10R)/a-15:0); PA(18:1(12Z)-O(9S,10R)/a-17:0); PA(18:1(12Z)-O(9S,10R)/a-21:0); PA(18:1(12Z)-O(9S,10R)/a-25:0); PA(18:1(12Z)-O(9S,10R)/i-12:0); PA(18:1(12Z)-O(9S,10R)/i-13:0); PA(18:1(12Z)-O(9S,10R)/i-14:0); PA(18:1(12Z)-O(9S,10R)/i-15:0); PA(18:1(12Z)-O(9S,10R)/i-16:0); PA(18:1(12Z)-O(9S,10R)/i-17:0); PA(18:1(12Z)-O(9S,10R)/i-18:0); PA(18:1(12Z)-O(9S,10R)/i-19:0); PA(18:1(12Z)-O(9S,10R)/i-20:0); PA(18:1(12Z)-O(9S,10R)/i-21:0); PA(18:1(12Z)-O(9S,10R)/i-22:0); PA(18:1(12Z)-O(9S,10R)/i-24:0); PA(18:1(12Z)-O(9S,10R)/P-16:0); PA(18:1(9Z)-O(12,13)/10:0); PA(18:1(9Z)-O(12,13)/12:0); PA(18:1(9Z)-O(12,13)/13:0); PA(18:1(9Z)-O(12,13)/14:0); PA(18:1(9Z)-O(12,13)/14:1(9Z)); PA(18:1(9Z)-O(12,13)/15:0); PA(18:1(9Z)-O(12,13)/16:0); PA(18:1(9Z)-O(12,13)/16:1(9Z)); PA(18:1(9Z)-O(12,13)/17:0); PA(18:1(9Z)-O(12,13)/18:0); PA(18:1(9Z)-O(12,13)/18:1(11Z)); PA(18:1(9Z)-O(12,13)/18:1(9Z)); PA(18:1(9Z)-O(12,13)/18:2(9Z,11Z)); PA(18:1(9Z)-O(12,13)/18:2(9Z,12Z)); PA(18:1(9Z)-O(12,13)/18:3(6Z,9Z,12Z)); PA(18:1(9Z)-O(12,13)/18:3(9Z,12Z,15Z)); PA(18:1(9Z)-O(12,13)/18:4(6Z,9Z,12Z,15Z)); PA(18:1(9Z)-O(12,13)/19:0); PA(18:1(9Z)-O(12,13)/19:2(10Z,13Z)); PA(18:1(9Z)-O(12,13)/20:0); PA(18:1(9Z)-O(12,13)/20:1(11Z)); PA(18:1(9Z)-O(12,13)/20:2(11Z,14Z)); PA(18:1(9Z)-O(12,13)/20:3(5Z,8Z,11Z)); PA(18:1(9Z)-O(12,13)/20:3(8Z,11Z,14Z)); PA(18:1(9Z)-O(12,13)/20:4(5Z,8Z,11Z,14Z)); PA(18:1(9Z)-O(12,13)/20:4(8Z,11Z,14Z,17Z)); PA(18:1(9Z)-O(12,13)/20:5(5Z,8Z,11Z,14Z,17Z)); PA(18:1(9Z)-O(12,13)/21:0); PA(18:1(9Z)-O(12,13)/22:0); PA(18:1(9Z)-O(12,13)/22:1(13Z)); PA(18:1(9Z)-O(12,13)/22:2(13Z,16Z)); PA(18:1(9Z)-O(12,13)/22:4(7Z,10Z,13Z,16Z)); PA(18:1(9Z)-O(12,13)/22:5(4Z,7Z,10Z,13Z,16Z)); PA(18:1(9Z)-O(12,13)/22:5(7Z,10Z,13Z,16Z,19Z)); PA(18:1(9Z)-O(12,13)/22:6(4Z,7Z,10Z,13Z,16Z,19Z)); PA(18:1(9Z)-O(12,13)/24:0); PA(18:1(9Z)-O(12,13)/24:1(15Z)); PA(18:1(9Z)-O(12,13)/2:0); PA(18:1(9Z)-O(12,13)/8:0); PA(18:1(9Z)-O(12,13)/a-13:0); PA(18:1(9Z)-O(12,13)/a-15:0); PA(18:1(9Z)-O(12,13)/a-17:0); PA(18:1(9Z)-O(12,13)/a-21:0); PA(18:1(9Z)-O(12,13)/a-25:0); PA(18:1(9Z)-O(12,13)/i-12:0); PA(18:1(9Z)-O(12,13)/i-13:0); PA(18:1(9Z)-O(12,13)/i-14:0); PA(18:1(9Z)-O(12,13)/i-15:0); PA(18:1(9Z)-O(12,13)/i-16:0); PA(18:1(9Z)-O(12,13)/i-17:0); PA(18:1(9Z)-O(12,13)/i-18:0); PA(18:1(9Z)-O(12,13)/i-19:0); PA(18:1(9Z)-O(12,13)/i-20:0); PA(18:1(9Z)-O(12,13)/i-21:0); PA(18:1(9Z)-O(12,13)/i-22:0); PA(18:1(9Z)-O(12,13)/i-24:0); PA(18:1(9Z)-O(12,13)/P-16:0); PA(18:1(9Z)/14:0); PA(18:1(9Z)/14:1(9Z)); PA(18:1(9Z)/15:0); PA(18:1(9Z)/16:0); PA(18:1(9Z)/16:1(9Z)); PA(18:1(9Z)/18:0); PA(18:1(9Z)/18:1(12Z)-2OH(9,10)); PA(18:1(9Z)/18:1(12Z)-O(9S,10R)); PA(18:1(9Z)/18:1(9Z)-O(12,13)); PA(18:1(9Z)/18:2(10E,12Z)+=O(9)); PA(18:1(9Z)/18:2(9Z,11E)+=O(13)); PA(18:1(9Z)/18:2(9Z,12Z)); PA(18:1(9Z)/18:3(10,12,15)-OH(9)); PA(18:1(9Z)/18:3(6Z,9Z,12Z)); PA(18:1(9Z)/18:3(9,11,15)-OH(13)); PA(18:1(9Z)/18:3(9Z,12Z,15Z)); PA(18:1(9Z)/18:4(6Z,9Z,12Z,15Z)); PA(18:1(9Z)/20:0); PA(18:1(9Z)/20:1(11Z)); PA(18:1(9Z)/20:2(11Z,14Z)); PA(18:1(9Z)/20:3(5Z,11Z,14Z)-O(8,9)); PA(18:1(9Z)/20:3(5Z,8Z,11Z)); PA(18:1(9Z)/20:3(5Z,8Z,11Z)-O(14R,15S)); PA(18:1(9Z)/20:3(5Z,8Z,14Z)-O(11S,12R)); PA(18:1(9Z)/20:3(6,8,11)-OH(5)); PA(18:1(9Z)/20:3(8Z,11Z,14Z)); PA(18:1(9Z)/20:3(8Z,11Z,14Z)-2OH(5,6)); PA(18:1(9Z)/20:3(8Z,11Z,14Z)-O(5,6)); PA(18:1(9Z)/20:4(5E,8Z,12Z,14Z)-OH(11R)); PA(18:1(9Z)/20:4(5Z,7E,11Z,14Z)-OH(9)); PA(18:1(9Z)/20:4(5Z,8Z,10E,14Z)-OH(12S)); PA(18:1(9Z)/20:4(5Z,8Z,11Z,13E)+=O(15)); PA(18:1(9Z)/20:4(5Z,8Z,11Z,13E)-OH(15S)); PA(18:1(9Z)/20:4(5Z,8Z,11Z,14Z)); PA(18:1(9Z)/20:4(5Z,8Z,11Z,14Z)-OH(16R)); PA(18:1(9Z)/20:4(5Z,8Z,11Z,14Z)-OH(17)); PA(18:1(9Z)/20:4(5Z,8Z,11Z,14Z)-OH(18R)); PA(18:1(9Z)/20:4(5Z,8Z,11Z,14Z)-OH(19S)); PA(18:1(9Z)/20:4(5Z,8Z,11Z,14Z)-OH(20)); PA(18:1(9Z)/20:4(6E,8Z,11Z,13E)-2OH(5S,15S)); PA(18:1(9Z)/20:4(6E,8Z,11Z,14Z)+=O(5)); PA(18:1(9Z)/20:4(6E,8Z,11Z,14Z)-OH(5S)); PA(18:1(9Z)/20:4(6Z,8E,10E,14Z)-2OH(5S,12R)); PA(18:1(9Z)/20:4(7E,9E,11Z,13E)-3OH(5S,6R,15S)); PA(18:1(9Z)/20:4(8Z,11Z,14Z,17Z)); PA(18:1(9Z)/20:4(8Z,11Z,14Z,17Z)-2OH(5S,6R)); PA(18:1(9Z)/20:5(5Z,8Z,10E,14Z,17Z)-OH(12)); PA(18:1(9Z)/20:5(5Z,8Z,11Z,14Z,16E)-OH(18)); PA(18:1(9Z)/20:5(5Z,8Z,11Z,14Z,16E)-OH(18R)); PA(18:1(9Z)/20:5(5Z,8Z,11Z,14Z,17Z)); PA(18:1(9Z)/20:5(6E,8Z,11Z,14Z,17Z)-OH(5)); PA(18:1(9Z)/20:5(7Z,9Z,11E,13E,17Z)-3OH(5,6,15)); PA(18:1(9Z)/22:0); PA(18:1(9Z)/22:1(13Z)); PA(18:1(9Z)/22:2(13Z,16Z)); PA(18:1(9Z)/22:4(7Z,10Z,13Z,16Z)); PA(18:1(9Z)/22:5(4Z,7Z,10Z,13Z,16Z)); PA(18:1(9Z)/22:5(4Z,7Z,10Z,13Z,19Z)-O(16,17)); PA(18:1(9Z)/22:5(7Z,10Z,13Z,16Z,19Z)); PA(18:1(9Z)/22:6(4Z,7Z,10Z,12E,16Z,19Z)-OH(14)); PA(18:1(9Z)/22:6(4Z,7Z,10Z,13E,15E,19Z)-OH(17)); PA(18:1(9Z)/22:6(4Z,7Z,10Z,13Z,16Z,19Z)); PA(18:1(9Z)/22:6(4Z,7Z,11E,13Z,15E,19Z)-2OH(10S,17)); PA(18:1(9Z)/22:6(4Z,8Z,10Z,13Z,16Z,19Z)-OH(7)); PA(18:1(9Z)/22:6(5Z,7Z,10Z,13Z,16Z,19Z)-OH(4)); PA(18:1(9Z)/22:6(5Z,8E,10Z,13Z,15E,19Z)-2OH(7S, 17S)); PA(18:1(9Z)/24:0); PA(18:1(9Z)/24:1(15Z)); PA(18:1(9Z)/5-iso PGF2VI); PA(18:1(9Z)/6 keto-PGF1alpha); PA(18:1(9Z)/LTE4); PA(18:1(9Z)/PGD1); PA(18:1(9Z)/PGD2); PA(18:1(9Z)/PGE1); PA(18:1(9Z)/PGE2); PA(18:1(9Z)/PGF1alpha); PA(18:1(9Z)/PGF2alpha); PA(18:1(9Z)/PGJ2); PA(18:1(9Z)/TXB2); PA(18:2(10E,12Z)+=O(9)/10:0); PA(18:2(10E,12Z)+=O(9)/12:0); PA(18:2(10E,12Z)+=O(9)/13:0); PA(18:2(10E,12Z)+=O(9)/14:0); PA(18:2(10E,12Z)+=O(9)/14:1(9Z)); PA(18:2(10E,12Z)+=O(9)/15:0); PA(18:2(10E,12Z)+=O(9)/16:0); PA(18:2(10E,12Z)+=O(9)/16:1(9Z)); PA(18:2(10E,12Z)+=O(9)/17:0); PA(18:2(10E,12Z)+=O(9)/18:0); PA(18:2(10E,12Z)+=O(9)/18:1(11Z)); PA(18:2(10E,12Z)+=O(9)/18:1(9Z)); PA(18:2(10E,12Z)+=O(9)/18:2(9Z,11Z)); PA(18:2(10E,12Z)+=O(9)/18:2(9Z,12Z)); PA(18:2(10E,12Z)+=O(9)/18:3(6Z,9Z,12Z)); PA(18:2(10E,12Z)+=O(9)/18:3(9Z,12Z,15Z)); PA(18:2(10E,12Z)+=O(9)/18:4(6Z,9Z,12Z,15Z)); PA(18:2(10E,12Z)+=O(9)/19:0); PA(18:2(10E,12Z)+=O(9)/19:2(10Z,13Z)); PA(18:2(10E,12Z)+=O(9)/20:0); PA(18:2(10E,12Z)+=O(9)/20:1(11Z)); PA(18:2(10E,12Z)+=O(9)/20:2(11Z,14Z)); PA(18:2(10E,12Z)+=O(9)/20:3(5Z,8Z,11Z)); PA(18:2(10E,12Z)+=O(9)/20:3(8Z,11Z,14Z)); PA(18:2(10E,12Z)+=O(9)/20:4(5Z,8Z,11Z,14Z)); PA(18:2(10E,12Z)+=O(9)/20:4(8Z,11Z,14Z,17Z)); PA(18:2(10E,12Z)+=O(9)/20:5(5Z,8Z,11Z,14Z,17Z)); PA(18:2(10E,12Z)+=O(9)/21:0); PA(18:2(10E,12Z)+=O(9)/22:0); PA(18:2(10E,12Z)+=O(9)/22:1(13Z)); PA(18:2(10E,12Z)+=O(9)/22:2(13Z,16Z)); PA(18:2(10E,12Z)+=O(9)/22:4(7Z,10Z,13Z,16Z)); PA(18:2(10E,12Z)+=O(9)/22:5(4Z,7Z,10Z,13Z,16Z)); PA(18:2(10E,12Z)+=O(9)/22:5(7Z,10Z,13Z,16Z,19Z)); PA(18:2(10E,12Z)+=O(9)/22:6(4Z,7Z,10Z,13Z,16Z,19Z)); PA(18:2(10E,12Z)+=O(9)/24:0); PA(18:2(10E,12Z)+=O(9)/24:1(15Z)); PA(18:2(10E,12Z)+=O(9)/2:0); PA(18:2(10E,12Z)+=O(9)/8:0); PA(18:2(10E,12Z)+=O(9)/a-13:0); PA(18:2(10E,12Z)+=O(9)/a-15:0); PA(18:2(10E,12Z)+=O(9)/a-17:0); PA(18:2(10E,12Z)+=O(9)/a-21:0); PA(18:2(10E,12Z)+=O(9)/a-25:0); PA(18:2(10E,12Z)+=O(9)/i-12:0); PA(18:2(10E,12Z)+=O(9)/i-13:0); PA(18:2(10E,12Z)+=O(9)/i-14:0); PA(18:2(10E,12Z)+=O(9)/i-15:0); PA(18:2(10E,12Z)+=O(9)/i-16:0); PA(18:2(10E,12Z)+=O(9)/i-17:0); PA(18:2(10E,12Z)+=O(9)/i-18:0); PA(18:2(10E,12Z)+=O(9)/i-19:0); PA(18:2(10E,12Z)+=O(9)/i-20:0); PA(18:2(10E,12Z)+=O(9)/i-21:0); PA(18:2(10E,12Z)+=O(9)/i-22:0); PA(18:2(10E,12Z)+=O(9)/i-24:0); PA(18:2(10E,12Z)+=O(9)/P-16:0); PA(18:2(9Z,11E)+=O(13)/10:0); PA(18:2(9Z,11E)+=O(13)/12:0); PA(18:2(9Z,11E)+=O(13)/13:0); PA(18:2(9Z,11E)+=O(13)/14:0); PA(18:2(9Z,11E)+=O(13)/14:1(9Z)); PA(18:2(9Z,11E)+=O(13)/15:0); PA(18:2(9Z,11E)+=O(13)/16:0); PA(18:2(9Z,11E)+=O(13)/16:1(9Z)); PA(18:2(9Z,11E)+=O(13)/17:0); PA(18:2(9Z,11E)+=O(13)/18:0); PA(18:2(9Z,11E)+=O(13)/18:1(11Z)); PA(18:2(9Z,11E)+=O(13)/18:1(9Z)); PA(18:2(9Z,11E)+=O(13)/18:2(9Z,11Z)); PA(18:2(9Z,11E)+=O(13)/18:2(9Z,12Z)); PA(18:2(9Z,11E)+=O(13)/18:3(6Z,9Z,12Z)); PA(18:2(9Z,11E)+=O(13)/18:3(9Z,12Z,15Z)); PA(18:2(9Z,11E)+=O(13)/18:4(6Z,9Z,12Z,15Z)); PA(18:2(9Z,11E)+=O(13)/19:0); PA(18:2(9Z,11E)+=O(13)/19:2(10Z,13Z)); PA(18:2(9Z,11E)+=O(13)/20:0); PA(18:2(9Z,11E)+=O(13)/20:1(11Z)); PA(18:2(9Z,11E)+=O(13)/20:2(11Z,14Z)); PA(18:2(9Z,11E)+=O(13)/20:3(5Z,8Z,11Z)); PA(18:2(9Z,11E)+=O(13)/20:3(8Z,11Z,14Z)); PA(18:2(9Z,11E)+=O(13)/20:4(5Z,8Z,11Z,14Z)); PA(18:2(9Z,11E)+=O(13)/20:4(8Z,11Z,14Z,17Z)); PA(18:2(9Z,11E)+=O(13)/20:5(5Z,8Z,11Z,14Z,17Z)); PA(18:2(9Z,11E)+=O(13)/21:0); PA(18:2(9Z,11E)+=O(13)/22:0); PA(18:2(9Z,11E)+=O(13)/22:1(13Z)); PA(18:2(9Z,11E)+=O(13)/22:2(13Z,16Z)); PA(18:2(9Z,11E)+=O(13)/22:4(7Z,10Z,13Z,16Z)); PA(18:2(9Z,11E)+=O(13)/22:5(4Z,7Z,10Z,13Z,16Z)); PA(18:2(9Z,11E)+=O(13)/22:5(7Z,10Z,13Z,16Z,19Z)); PA(18:2(9Z,11E)+=O(13)/22:6(4Z,7Z,10Z,13Z,16Z,19Z)); PA(18:2(9Z,11E)+=O(13)/24:0); PA(18:2(9Z,11E)+=O(13)/24:1(15Z)); PA(18:2(9Z,11E)+=O(13)/2:0); PA(18:2(9Z,11E)+=O(13)/8:0); PA(18:2(9Z,11E)+=O(13)/a-13:0); PA(18:2(9Z,11E)+=O(13)/a-15:0); PA(18:2(9Z,11E)+=O(13)/a-17:0); PA(18:2(9Z,11E)+=O(13)/a-21:0); PA(18:2(9Z,11E)+=O(13)/a-25:0); PA(18:2(9Z,11E)+=O(13)/i-12:0); PA(18:2(9Z,11E)+=O(13)/i-13:0); PA(18:2(9Z,11E)+=O(13)/i-14:0); PA(18:2(9Z,11E)+=O(13)/i-15:0); PA(18:2(9Z,11E)+=O(13)/i-16:0); PA(18:2(9Z,11E)+=O(13)/i-17:0); PA(18:2(9Z,11E)+=O(13)/i-18:0); PA(18:2(9Z,11E)+=O(13)/i-19:0); PA(18:2(9Z,11E)+=O(13)/i-20:0); PA(18:2(9Z,11E)+=O(13)/i-21:0); PA(18:2(9Z,11E)+=O(13)/i-22:0); PA(18:2(9Z,11E)+=O(13)/i-24:0); PA(18:2(9Z,11E)+=O(13)/P-16:0); PA(18:2(9Z,11Z)/18:1(12Z)-2OH(9,10)); PA(18:2(9Z,11Z)/18:1(12Z)-O(9S,10R)); PA(18:2(9Z,11Z)/18:1(9Z)-O(12,13)); PA(18:2(9Z,11Z)/18:2(10E,12Z)+=O(9)); PA(18:2(9Z,11Z)/18:2(9Z,11E)+=O(13)); PA(18:2(9Z,11Z)/18:3(10,12,15)-OH(9)); PA(18:2(9Z,11Z)/18:3(9,11,15)-OH(13)); PA(18:2(9Z,11Z)/20:3(5Z,11Z,14Z)-O(8,9)); PA(18:2(9Z,11Z)/20:3(5Z,8Z,11Z)-O(14R,15S)); PA(18:2(9Z,11Z)/20:3(5Z,8Z,14Z)-O(11S,12R)); PA(18:2(9Z,11Z)/20:3(6,8,11)-OH(5)); PA(18:2(9Z,11Z)/20:3(8Z,11Z,14Z)-2OH(5,6)); PA(18:2(9Z,11Z)/20:3(8Z,11Z,14Z)-O(5,6)); PA(18:2(9Z,11Z)/20:4(5E,8Z,12Z,14Z)-OH(11R)); PA(18:2(9Z,11Z)/20:4(5Z,7E,11Z,14Z)-OH(9)); PA(18:2(9Z,11Z)/20:4(5Z,8Z,10E,14Z)-OH(12S)); PA(18:2(9Z,11Z)/20:4(5Z,8Z,11Z,13E)+=O(15)); PA(18:2(9Z,11Z)/20:4(5Z,8Z,11Z,13E)-OH(15S)); PA(18:2(9Z,11Z)/20:4(5Z,8Z,11Z,14Z)-OH(16R)); PA(18:2(9Z,11Z)/20:4(5Z,8Z,11Z,14Z)-OH(17)); PA(18:2(9Z,11Z)/20:4(5Z,8Z,11Z,14Z)-OH(18R)); PA(18:2(9Z,11Z)/20:4(5Z,8Z,11Z,14Z)-OH(19S)); PA(18:2(9Z,11Z)/20:4(5Z,8Z,11Z,14Z)-OH(20)); PA(18:2(9Z,11Z)/20:4(6E,8Z,11Z,13E)-2OH(5S,15S)); PA(18:2(9Z,11Z)/20:4(6E,8Z,11Z,14Z)+=O(5)); PA(18:2(9Z,11Z)/20:4(6E,8Z,11Z,14Z)-OH(5S)); PA(18:2(9Z,11Z)/20:4(6Z,8E,10E,14Z)-2OH(5S,12R)); PA(18:2(9Z,11Z)/20:4(7E,9E,11Z,13E)-3OH(5S,6R,15S)); PA(18:2(9Z,11Z)/20:4(8Z,11Z,14Z,17Z)-2OH(5S,6R)); PA(18:2(9Z,11Z)/20:5(5Z,8Z,10E,14Z,17Z)-OH(12)); PA(18:2(9Z,11Z)/20:5(5Z,8Z,11Z,14Z,16E)-OH(18)); PA(18:2(9Z,11Z)/20:5(5Z,8Z,11Z,14Z,16E)-OH(18R)); PA(18:2(9Z,11Z)/20:5(6E,8Z,11Z,14Z,17Z)-OH(5)); PA(18:2(9Z,11Z)/20:5(7Z,9Z,11E,13E,17Z)-3OH(5,6,15)); PA(18:2(9Z,11Z)/22:5(4Z,7Z,10Z,13Z,19Z)-O(16,17)); PA(18:2(9Z,11Z)/22:6(4Z,7Z,10Z,12E,16Z,19Z)-OH(14)); PA(18:2(9Z,11Z)/22:6(4Z,7Z,10Z,13E,15E,19Z)-OH(17)); PA(18:2(9Z,11Z)/22:6(4Z,7Z,11E,13Z,15E,19Z)-2OH(10S,17)); PA(18:2(9Z,11Z)/22:6(4Z,8Z,10Z,13Z,16Z,19Z)-OH(7)); PA(18:2(9Z,11Z)/22:6(5Z,7Z,10Z,13Z,16Z,19Z)-OH(4)); PA(18:2(9Z,11Z)/22:6(5Z,8E,10Z,13Z,15E,19Z)-2OH(7S, 17S)); PA(18:2(9Z,11Z)/5-iso PGF2VI); PA(18:2(9Z,11Z)/6 keto-PGF1alpha); PA(18:2(9Z,11Z)/LTE4); PA(18:2(9Z,11Z)/PGD1); PA(18:2(9Z,11Z)/PGD2); PA(18:2(9Z,11Z)/PGE1); PA(18:2(9Z,11Z)/PGE2); PA(18:2(9Z,11Z)/PGF1alpha); PA(18:2(9Z,11Z)/PGF2alpha); PA(18:2(9Z,11Z)/PGJ2); PA(18:2(9Z,11Z)/TXB2); PA(18:2(9Z,12Z)/14:0); PA(18:2(9Z,12Z)/14:1(9Z)); PA(18:2(9Z,12Z)/15:0); PA(18:2(9Z,12Z)/16:0); PA(18:2(9Z,12Z)/16:1(9Z)); PA(18:2(9Z,12Z)/18:0); PA(18:2(9Z,12Z)/18:1(11Z)); PA(18:2(9Z,12Z)/18:1(12Z)-2OH(9,10)); PA(18:2(9Z,12Z)/18:1(12Z)-O(9S,10R)); PA(18:2(9Z,12Z)/18:1(9Z)); PA(18:2(9Z,12Z)/18:1(9Z)-O(12,13)); PA(18:2(9Z,12Z)/18:2(10E,12Z)+=O(9)); PA(18:2(9Z,12Z)/18:2(9Z,11E)+=O(13)); PA(18:2(9Z,12Z)/18:2(9Z,12Z)); PA(18:2(9Z,12Z)/18:3(10,12,15)-OH(9)); PA(18:2(9Z,12Z)/18:3(6Z,9Z,12Z)); PA(18:2(9Z,12Z)/18:3(9,11,15)-OH(13)); PA(18:2(9Z,12Z)/18:3(9Z,12Z,15Z)); PA(18:2(9Z,12Z)/18:4(6Z,9Z,12Z,15Z)); PA(18:2(9Z,12Z)/20:0); PA(18:2(9Z,12Z)/20:1(11Z)); PA(18:2(9Z,12Z)/20:2(11Z,14Z)); PA(18:2(9Z,12Z)/20:3(5Z,11Z,14Z)-O(8,9)); PA(18:2(9Z,12Z)/20:3(5Z,8Z,11Z)); PA(18:2(9Z,12Z)/20:3(5Z,8Z,11Z)-O(14R,15S)); PA(18:2(9Z,12Z)/20:3(5Z,8Z,14Z)-O(11S,12R)); PA(18:2(9Z,12Z)/20:3(6,8,11)-OH(5)); PA(18:2(9Z,12Z)/20:3(8Z,11Z,14Z)); PA(18:2(9Z,12Z)/20:3(8Z,11Z,14Z)-2OH(5,6)); PA(18:2(9Z,12Z)/20:3(8Z,11Z,14Z)-O(5,6)); PA(18:2(9Z,12Z)/20:4(5E,8Z,12Z,14Z)-OH(11R)); PA(18:2(9Z,12Z)/20:4(5Z,7E,11Z,14Z)-OH(9)); PA(18:2(9Z,12Z)/20:4(5Z,8Z,10E,14Z)-OH(12S)); PA(18:2(9Z,12Z)/20:4(5Z,8Z,11Z,13E)+=O(15)); PA(18:2(9Z,12Z)/20:4(5Z,8Z,11Z,13E)-OH(15S)); PA(18:2(9Z,12Z)/20:4(5Z,8Z,11Z,14Z)); PA(18:2(9Z,12Z)/20:4(5Z,8Z,11Z,14Z)-OH(16R)); PA(18:2(9Z,12Z)/20:4(5Z,8Z,11Z,14Z)-OH(17)); PA(18:2(9Z,12Z)/20:4(5Z,8Z,11Z,14Z)-OH(18R)); PA(18:2(9Z,12Z)/20:4(5Z,8Z,11Z,14Z)-OH(19S)); PA(18:2(9Z,12Z)/20:4(5Z,8Z,11Z,14Z)-OH(20)); PA(18:2(9Z,12Z)/20:4(6E,8Z,11Z,13E)-2OH(5S,15S)); PA(18:2(9Z,12Z)/20:4(6E,8Z,11Z,14Z)+=O(5)); PA(18:2(9Z,12Z)/20:4(6E,8Z,11Z,14Z)-OH(5S)); PA(18:2(9Z,12Z)/20:4(6Z,8E,10E,14Z)-2OH(5S,12R)); PA(18:2(9Z,12Z)/20:4(7E,9E,11Z,13E)-3OH(5S,6R,15S)); PA(18:2(9Z,12Z)/20:4(8Z,11Z,14Z,17Z)); PA(18:2(9Z,12Z)/20:4(8Z,11Z,14Z,17Z)-2OH(5S,6R)); PA(18:2(9Z,12Z)/20:5(5Z,8Z,10E,14Z,17Z)-OH(12)); PA(18:2(9Z,12Z)/20:5(5Z,8Z,11Z,14Z,16E)-OH(18)); PA(18:2(9Z,12Z)/20:5(5Z,8Z,11Z,14Z,16E)-OH(18R)); PA(18:2(9Z,12Z)/20:5(5Z,8Z,11Z,14Z,17Z)); PA(18:2(9Z,12Z)/20:5(6E,8Z,11Z,14Z,17Z)-OH(5)); PA(18:2(9Z,12Z)/20:5(7Z,9Z,11E,13E,17Z)-3OH(5,6,15)); PA(18:2(9Z,12Z)/22:0); PA(18:2(9Z,12Z)/22:1(13Z)); PA(18:2(9Z,12Z)/22:2(13Z,16Z)); PA(18:2(9Z,12Z)/22:4(7Z,10Z,13Z,16Z)); PA(18:2(9Z,12Z)/22:5(4Z,7Z,10Z,13Z,16Z)); PA(18:2(9Z,12Z)/22:5(4Z,7Z,10Z,13Z,19Z)-O(16,17)); PA(18:2(9Z,12Z)/22:5(7Z,10Z,13Z,16Z,19Z)); PA(18:2(9Z,12Z)/22:6(4Z,7Z,10Z,12E,16Z,19Z)-OH(14)); PA(18:2(9Z,12Z)/22:6(4Z,7Z,10Z,13E,15E,19Z)-OH(17)); PA(18:2(9Z,12Z)/22:6(4Z,7Z,10Z,13Z,16Z,19Z)); PA(18:2(9Z,12Z)/22:6(4Z,7Z,11E,13Z,15E,19Z)-2OH(10S,17)); PA(18:2(9Z,12Z)/22:6(4Z,8Z,10Z,13Z,16Z,19Z)-OH(7)); PA(18:2(9Z,12Z)/22:6(5Z,7Z,10Z,13Z,16Z,19Z)-OH(4)); PA(18:2(9Z,12Z)/22:6(5Z,8E,10Z,13Z,15E,19Z)-2OH(7S, 17S)); PA(18:2(9Z,12Z)/24:0); PA(18:2(9Z,12Z)/24:1(15Z)); PA(18:2(9Z,12Z)/5-iso PGF2VI); PA(18:2(9Z,12Z)/6 keto-PGF1alpha); PA(18:2(9Z,12Z)/LTE4); PA(18:2(9Z,12Z)/PGD1); PA(18:2(9Z,12Z)/PGD2); PA(18:2(9Z,12Z)/PGE1); PA(18:2(9Z,12Z)/PGE2); PA(18:2(9Z,12Z)/PGF1alpha); PA(18:2(9Z,12Z)/PGF2alpha); PA(18:2(9Z,12Z)/PGJ2); PA(18:2(9Z,12Z)/TXB2); PA(18:3(10,12,15)-OH(9)/10:0); PA(18:3(10,12,15)-OH(9)/12:0); PA(18:3(10,12,15)-OH(9)/13:0); PA(18:3(10,12,15)-OH(9)/14:0); PA(18:3(10,12,15)-OH(9)/14:1(9Z)); PA(18:3(10,12,15)-OH(9)/15:0); PA(18:3(10,12,15)-OH(9)/16:0); PA(18:3(10,12,15)-OH(9)/16:1(9Z)); PA(18:3(10,12,15)-OH(9)/17:0); PA(18:3(10,12,15)-OH(9)/18:0); PA(18:3(10,12,15)-OH(9)/18:1(11Z)); PA(18:3(10,12,15)-OH(9)/18:1(9Z)); PA(18:3(10,12,15)-OH(9)/18:2(9Z,11Z)); PA(18:3(10,12,15)-OH(9)/18:2(9Z,12Z)); PA(18:3(10,12,15)-OH(9)/18:3(6Z,9Z,12Z)); PA(18:3(10,12,15)-OH(9)/18:3(9Z,12Z,15Z)); PA(18:3(10,12,15)-OH(9)/18:4(6Z,9Z,12Z,15Z)); PA(18:3(10,12,15)-OH(9)/19:0); PA(18:3(10,12,15)-OH(9)/19:2(10Z,13Z)); PA(18:3(10,12,15)-OH(9)/20:0); PA(18:3(10,12,15)-OH(9)/20:1(11Z)); PA(18:3(10,12,15)-OH(9)/20:2(11Z,14Z)); PA(18:3(10,12,15)-OH(9)/20:3(5Z,8Z,11Z)); PA(18:3(10,12,15)-OH(9)/20:3(8Z,11Z,14Z)); PA(18:3(10,12,15)-OH(9)/20:4(5Z,8Z,11Z,14Z)); PA(18:3(10,12,15)-OH(9)/20:4(8Z,11Z,14Z,17Z)); PA(18:3(10,12,15)-OH(9)/20:5(5Z,8Z,11Z,14Z,17Z)); PA(18:3(10,12,15)-OH(9)/21:0); PA(18:3(10,12,15)-OH(9)/22:0); PA(18:3(10,12,15)-OH(9)/22:1(13Z)); PA(18:3(10,12,15)-OH(9)/22:2(13Z,16Z)); PA(18:3(10,12,15)-OH(9)/22:4(7Z,10Z,13Z,16Z)); PA(18:3(10,12,15)-OH(9)/22:5(4Z,7Z,10Z,13Z,16Z)); PA(18:3(10,12,15)-OH(9)/22:5(7Z,10Z,13Z,16Z,19Z)); PA(18:3(10,12,15)-OH(9)/22:6(4Z,7Z,10Z,13Z,16Z,19Z)); PA(18:3(10,12,15)-OH(9)/24:0); PA(18:3(10,12,15)-OH(9)/24:1(15Z)); PA(18:3(10,12,15)-OH(9)/2:0); PA(18:3(10,12,15)-OH(9)/8:0); PA(18:3(10,12,15)-OH(9)/a-13:0); PA(18:3(10,12,15)-OH(9)/a-15:0); PA(18:3(10,12,15)-OH(9)/a-17:0); PA(18:3(10,12,15)-OH(9)/a-21:0); PA(18:3(10,12,15)-OH(9)/a-25:0); PA(18:3(10,12,15)-OH(9)/i-12:0); PA(18:3(10,12,15)-OH(9)/i-13:0); PA(18:3(10,12,15)-OH(9)/i-14:0); PA(18:3(10,12,15)-OH(9)/i-15:0); PA(18:3(10,12,15)-OH(9)/i-16:0); PA(18:3(10,12,15)-OH(9)/i-17:0); PA(18:3(10,12,15)-OH(9)/i-18:0); PA(18:3(10,12,15)-OH(9)/i-19:0); PA(18:3(10,12,15)-OH(9)/i-20:0); PA(18:3(10,12,15)-OH(9)/i-21:0); PA(18:3(10,12,15)-OH(9)/i-22:0); PA(18:3(10,12,15)-OH(9)/i-24:0); PA(18:3(10,12,15)-OH(9)/P-16:0); PA(18:3(6Z,9Z,12Z)/14:0); PA(18:3(6Z,9Z,12Z)/14:1(9Z)); PA(18:3(6Z,9Z,12Z)/15:0); PA(18:3(6Z,9Z,12Z)/16:0); PA(18:3(6Z,9Z,12Z)/16:1(9Z)); PA(18:3(6Z,9Z,12Z)/18:0); PA(18:3(6Z,9Z,12Z)/18:1(11Z)); PA(18:3(6Z,9Z,12Z)/18:1(12Z)-2OH(9,10)); PA(18:3(6Z,9Z,12Z)/18:1(12Z)-O(9S,10R)); PA(18:3(6Z,9Z,12Z)/18:1(9Z)); PA(18:3(6Z,9Z,12Z)/18:1(9Z)-O(12,13)); PA(18:3(6Z,9Z,12Z)/18:2(10E,12Z)+=O(9)); PA(18:3(6Z,9Z,12Z)/18:2(9Z,11E)+=O(13)); PA(18:3(6Z,9Z,12Z)/18:2(9Z,12Z)); PA(18:3(6Z,9Z,12Z)/18:3(10,12,15)-OH(9)); PA(18:3(6Z,9Z,12Z)/18:3(6Z,9Z,12Z)); PA(18:3(6Z,9Z,12Z)/18:3(9Z,12Z,15Z)); PA(18:3(6Z,9Z,12Z)/18:4(6Z,9Z,12Z,15Z)); PA(18:3(6Z,9Z,12Z)/20:0); PA(18:3(6Z,9Z,12Z)/20:1(11Z)); PA(18:3(6Z,9Z,12Z)/20:2(11Z,14Z)); PA(18:3(6Z,9Z,12Z)/20:3(5Z,11Z,14Z)-O(8,9)); PA(18:3(6Z,9Z,12Z)/20:3(5Z,8Z,11Z)); PA(18:3(6Z,9Z,12Z)/20:3(5Z,8Z,11Z)-O(14R,15S)); PA(18:3(6Z,9Z,12Z)/20:3(5Z,8Z,14Z)-O(11S,12R)); PA(18:3(6Z,9Z,12Z)/20:3(6,8,11)-OH(5)); PA(18:3(6Z,9Z,12Z)/20:3(8Z,11Z,14Z)); PA(18:3(6Z,9Z,12Z)/20:3(8Z,11Z,14Z)-2OH(5,6)); PA(18:3(6Z,9Z,12Z)/20:3(8Z,11Z,14Z)-O(5,6)); PA(18:3(6Z,9Z,12Z)/20:4(5E,8Z,12Z,14Z)-OH(11R)); PA(18:3(6Z,9Z,12Z)/20:4(5Z,7E,11Z,14Z)-OH(9)); PA(18:3(6Z,9Z,12Z)/20:4(5Z,8Z,10E,14Z)-OH(12S)); PA(18:3(6Z,9Z,12Z)/20:4(5Z,8Z,11Z,13E)+=O(15)); PA(18:3(6Z,9Z,12Z)/20:4(5Z,8Z,11Z,13E)-OH(15S)); PA(18:3(6Z,9Z,12Z)/20:4(5Z,8Z,11Z,14Z)); PA(18:3(6Z,9Z,12Z)/20:4(5Z,8Z,11Z,14Z)-OH(16R)); PA(18:3(6Z,9Z,12Z)/20:4(5Z,8Z,11Z,14Z)-OH(17)); PA(18:3(6Z,9Z,12Z)/20:4(5Z,8Z,11Z,14Z)-OH(18R)); PA(18:3(6Z,9Z,12Z)/20:4(5Z,8Z,11Z,14Z)-OH(19S)); PA(18:3(6Z,9Z,12Z)/20:4(5Z,8Z,11Z,14Z)-OH(20)); PA(18:3(6Z,9Z,12Z)/20:4(6E,8Z,11Z,13E)-2OH(5S,15S)); PA(18:3(6Z,9Z,12Z)/20:4(6E,8Z,11Z,14Z)+=O(5)); PA(18:3(6Z,9Z,12Z)/20:4(6E,8Z,11Z,14Z)-OH(5S)); PA(18:3(6Z,9Z,12Z)/20:4(6Z,8E,10E,14Z)-2OH(5S,12R)); PA(18:3(6Z,9Z,12Z)/20:4(7E,9E,11Z,13E)-3OH(5S,6R,15S)); PA(18:3(6Z,9Z,12Z)/20:4(8Z,11Z,14Z,17Z)); PA(18:3(6Z,9Z,12Z)/20:4(8Z,11Z,14Z,17Z)-2OH(5S,6R)); PA(18:3(6Z,9Z,12Z)/20:5(5Z,8Z,10E,14Z,17Z)-OH(12)); PA(18:3(6Z,9Z,12Z)/20:5(5Z,8Z,11Z,14Z,16E)-OH(18)); PA(18:3(6Z,9Z,12Z)/20:5(5Z,8Z,11Z,14Z,16E)-OH(18R)); PA(18:3(6Z,9Z,12Z)/20:5(5Z,8Z,11Z,14Z,17Z)); PA(18:3(6Z,9Z,12Z)/20:5(6E,8Z,11Z,14Z,17Z)-OH(5)); PA(18:3(6Z,9Z,12Z)/20:5(7Z,9Z,11E,13E,17Z)-3OH(5,6,15)); PA(18:3(6Z,9Z,12Z)/22:0); PA(18:3(6Z,9Z,12Z)/22:1(13Z)); PA(18:3(6Z,9Z,12Z)/22:2(13Z,16Z)); PA(18:3(6Z,9Z,12Z)/22:4(7Z,10Z,13Z,16Z)); PA(18:3(6Z,9Z,12Z)/22:5(4Z,7Z,10Z,13Z,16Z)); PA(18:3(6Z,9Z,12Z)/22:5(4Z,7Z,10Z,13Z,19Z)-O(16,17)); PA(18:3(6Z,9Z,12Z)/22:5(7Z,10Z,13Z,16Z,19Z)); PA(18:3(6Z,9Z,12Z)/22:6(4Z,7Z,10Z,12E,16Z,19Z)-OH(14)); PA(18:3(6Z,9Z,12Z)/22:6(4Z,7Z,10Z,13E,15E,19Z)-OH(17)); PA(18:3(6Z,9Z,12Z)/22:6(4Z,7Z,10Z,13Z,16Z,19Z)); PA(18:3(6Z,9Z,12Z)/22:6(4Z,7Z,11E,13Z,15E,19Z)-2OH(10S,17)); PA(18:3(6Z,9Z,12Z)/22:6(4Z,8Z,10Z,13Z,16Z,19Z)-OH(7)); PA(18:3(6Z,9Z,12Z)/22:6(5Z,7Z,10Z,13Z,16Z,19Z)-OH(4)); PA(18:3(6Z,9Z,12Z)/22:6(5Z,8E,10Z,13Z,15E,19Z)-2OH(7S, 17S)); PA(18:3(6Z,9Z,12Z)/24:0); PA(18:3(6Z,9Z,12Z)/24:1(15Z)); PA(18:3(6Z,9Z,12Z)/5-iso PGF2VI); PA(18:3(6Z,9Z,12Z)/6 keto-PGF1alpha); PA(18:3(6Z,9Z,12Z)/LTE4); PA(18:3(6Z,9Z,12Z)/PGD1); PA(18:3(6Z,9Z,12Z)/PGD2); PA(18:3(6Z,9Z,12Z)/PGE1); PA(18:3(6Z,9Z,12Z)/PGE2); PA(18:3(6Z,9Z,12Z)/PGF1alpha); PA(18:3(6Z,9Z,12Z)/PGF2alpha); PA(18:3(6Z,9Z,12Z)/PGJ2); PA(18:3(6Z,9Z,12Z)/TXB2); PA(18:3(9,11,15)-OH(13)/10:0); PA(18:3(9,11,15)-OH(13)/12:0); PA(18:3(9,11,15)-OH(13)/13:0); PA(18:3(9,11,15)-OH(13)/14:0); PA(18:3(9,11,15)-OH(13)/14:1(9Z)); PA(18:3(9,11,15)-OH(13)/15:0); PA(18:3(9,11,15)-OH(13)/16:0); PA(18:3(9,11,15)-OH(13)/16:1(9Z)); PA(18:3(9,11,15)-OH(13)/17:0); PA(18:3(9,11,15)-OH(13)/18:0); PA(18:3(9,11,15)-OH(13)/18:1(11Z)); PA(18:3(9,11,15)-OH(13)/18:1(9Z)); PA(18:3(9,11,15)-OH(13)/18:2(9Z,11Z)); PA(18:3(9,11,15)-OH(13)/18:2(9Z,12Z)); PA(18:3(9,11,15)-OH(13)/18:3(6Z,9Z,12Z)); PA(18:3(9,11,15)-OH(13)/18:3(9Z,12Z,15Z)); PA(18:3(9,11,15)-OH(13)/18:4(6Z,9Z,12Z,15Z)); PA(18:3(9,11,15)-OH(13)/19:0); PA(18:3(9,11,15)-OH(13)/19:2(10Z,13Z)); PA(18:3(9,11,15)-OH(13)/20:0); PA(18:3(9,11,15)-OH(13)/20:1(11Z)); PA(18:3(9,11,15)-OH(13)/20:2(11Z,14Z)); PA(18:3(9,11,15)-OH(13)/20:3(5Z,8Z,11Z)); PA(18:3(9,11,15)-OH(13)/20:3(8Z,11Z,14Z)); PA(18:3(9,11,15)-OH(13)/20:4(5Z,8Z,11Z,14Z)); PA(18:3(9,11,15)-OH(13)/20:4(8Z,11Z,14Z,17Z)); PA(18:3(9,11,15)-OH(13)/20:5(5Z,8Z,11Z,14Z,17Z)); PA(18:3(9,11,15)-OH(13)/21:0); PA(18:3(9,11,15)-OH(13)/22:0); PA(18:3(9,11,15)-OH(13)/22:1(13Z)); PA(18:3(9,11,15)-OH(13)/22:2(13Z,16Z)); PA(18:3(9,11,15)-OH(13)/22:4(7Z,10Z,13Z,16Z))